Transport [c, m] in Saccharomyces cerevisiae S288C
Subsystem of The Consensus Genome-Scale Metabolic Model of Yeast (hongzhonglu/digital_cell_course), a genome-scale metabolic model of Saccharomyces cerevisiae S288C. It holds 111 reactions and 23 genes.

1. 3-hexaprenyl-4,5-dihydroxybenzoate transport (r_1100)
   3-hexaprenyl-4,5-dihydroxybenzoic acid [cytoplasm] ⇌ 3-hexaprenyl-4,5-dihydroxybenzoic acid [mitochondrion]
   Evidence: PMID 11583838

2. ADP/ATP transporter (r_1110)
   ADP [cytoplasm] + ATP [mitochondrion] ⇌ ADP [mitochondrion] + ATP [cytoplasm]
   Genes: PET9 [YBL030C] or AAC3 [YBR085W] or AAC1 [YMR056C]
   Evidence: PMID 22672422, 7003152, 14998997

3. coenzyme A transport (r_1129)
   coenzyme A [cytoplasm] → coenzyme A [mitochondrion]
   Genes: LEU5 [YHR002W]
   Evidence: PMID 11158296

4. CTP transport (r_1130)
   CMP [mitochondrion] + CTP [cytoplasm] + H+ [cytoplasm] → CMP [cytoplasm] + CTP [mitochondrion] + H+ [mitochondrion]
   Genes: RIM2 [YBR192W]
   Evidence: PMID 16844075

5. CTP/CMP antiport (r_1131)
   CMP [mitochondrion] + CTP [cytoplasm] + 2 H+ [cytoplasm] → CMP [cytoplasm] + CTP [mitochondrion] + 2 H+ [mitochondrion]
   Genes: RIM2 [YBR192W]
   Evidence: PMID 16194150

6. D-lactate transport (r_1137)
   (R)-lactate [cytoplasm] + H+ [cytoplasm] → (R)-lactate [mitochondrion] + H+ [mitochondrion]
   Evidence: PMID 14871487

7. D-lactate/pyruvate antiport (r_1138)
   (R)-lactate [cytoplasm] + pyruvate [mitochondrion] ⇌ (R)-lactate [mitochondrion] + pyruvate [cytoplasm]
   Evidence: PMID 14871487

8. GTP/GDP translocase (r_1175)
   GDP [mitochondrion] + GTP [cytoplasm] + H+ [cytoplasm] → GDP [cytoplasm] + GTP [mitochondrion] + H+ [mitochondrion]
   Genes: GGC1 [YDL198C]
   Evidence: PMID 14998997

9. iron (II) transport (r_1179)
   iron(2+) [cytoplasm] → iron(2+) [mitochondrion]
   Genes: MRS3 [YJL133W] or MRS4 [YKR052C]
   Evidence: PMID 9660806

10. isopentenyl diphosphate transport (r_1182)
   isopentenyl diphosphate [cytoplasm] ⇌ isopentenyl diphosphate [mitochondrion]
   Evidence: PMID 11583838

11. L-glutamate transport (r_1194)
   L-glutamate [cytoplasm] → L-glutamate [mitochondrion]
   Genes: AGC1 [YPR021C]
   Evidence: PMID 14622413

12. malate transport (r_1226)
   (S)-malate [cytoplasm] + phosphate [mitochondrion] → (S)-malate [mitochondrion] + phosphate [cytoplasm]
   Genes: DIC1 [YLR348C]

13. ornithine transport (r_1237)
   H+ [cytoplasm] + ornithine [mitochondrion] → H+ [mitochondrion] + ornithine [cytoplasm]
   Genes: ORT1 [YOR130C]
   Evidence: PMID 10428783

14. oxaloacetate transport (r_1239)
   H+ [cytoplasm] + oxaloacetate [cytoplasm] → H+ [mitochondrion] + oxaloacetate [mitochondrion]
   Genes: OAC1 [YKL120W]

15. pentaprenyl diphosphate transport (r_1242)
   pentaprenyl diphosphate [cytoplasm] ⇌ pentaprenyl diphosphate [mitochondrion]
   Evidence: PMID 11583838

16. S-adenosyl-L-methionine transport (r_1256)
   S-adenosyl-L-methionine [cytoplasm] ⇌ S-adenosyl-L-methionine [mitochondrion]
   Genes: PET8 [YNL003C]
   Evidence: PMID 14609944

17. succinate transport (r_1264)
   phosphate [mitochondrion] + succinate [cytoplasm] → phosphate [cytoplasm] + succinate [mitochondrion]
   Genes: DIC1 [YLR348C]

18. succinate-fumarate transport (r_1265)
   fumarate [mitochondrion] + succinate [cytoplasm] → fumarate [cytoplasm] + succinate [mitochondrion]
   Genes: SFC1 [YJR095W]
   Evidence: PMID 9395087

19. thiamine diphosphate transport (r_1269)
   TDP [cytoplasm] → TDP [mitochondrion]
   Genes: TPC1 [YGR096W]
   Evidence: PMID 12411483

20. UTP transport (r_1275)
   FMN [mitochondrion] + H+ [cytoplasm] + UMP [mitochondrion] + UTP [cytoplasm] → FMN [cytoplasm] + H+ [mitochondrion] + UMP [cytoplasm] + UTP [mitochondrion]
   Genes: RIM2 [YBR192W]
   Evidence: PMID 16844075

21. UTP/UMP antiport (r_1276)
   2 H+ [cytoplasm] + UMP [mitochondrion] + UTP [cytoplasm] → 2 H+ [mitochondrion] + UMP [cytoplasm] + UTP [mitochondrion]
   Genes: RIM2 [YBR192W]
   Evidence: PMID 16194150

22. 2-dehydro-3-deoxy-D-arabino-heptonate7-phohsphate transport (r_1567)
   7-phospho-2-dehydro-3-deoxy-D-arabino-heptonic acid [cytoplasm] ⇌ 7-phospho-2-dehydro-3-deoxy-D-arabino-heptonic acid [mitochondrion]

23. 2-dehydropantoate transport (r_1568)
   2-dehydropantoate [cytoplasm] ⇌ 2-dehydropantoate [mitochondrion]

24. 2-isopropylmalate transport (r_1574)
   2-isopropylmalate [cytoplasm] ⇌ 2-isopropylmalate [mitochondrion]
   Genes: OAC1 [YKL120W]

25. 2-methyl-1-butanol transport (r_1576)
   2-methylbutanol [cytoplasm] ⇌ 2-methylbutanol [mitochondrion]

26. 2-methylbutanal transport (r_1579)
   2-methylbutanal [cytoplasm] ⇌ 2-methylbutanal [mitochondrion]

27. 2-methylpropanal transport (r_1583)
   isobutyraldehyde [cytoplasm] ⇌ isobutyraldehyde [mitochondrion]

28. 2-oxobutanoate transporter (r_1585)
   2-oxobutanoate [cytoplasm] ⇌ 2-oxobutanoate [mitochondrion]
   Genes: AQR1 [YNL065W] or JEN1 [YKL217W]

29. 2-phenylethanol transport (r_1591)
   2-phenylethanol [mitochondrion] ⇌ 2-phenylethanol [cytoplasm]

30. 3-carboxy-4-methyl-2-oxopentanoate transport (r_1595)
   (2S)-2-isopropyl-3-oxosuccinate [cytoplasm] ⇌ (2S)-2-isopropyl-3-oxosuccinate [mitochondrion]

31. 3-methyl-2-oxopentanoate transport (r_1596)
   (S)-3-methyl-2-oxopentanoate [cytoplasm] ⇌ (S)-3-methyl-2-oxopentanoate [mitochondrion]

32. 3-methylbutanal transport (r_1600)
   3-methylbutanal [cytoplasm] ⇌ 3-methylbutanal [mitochondrion]
   Note: MetaNetX ID curated (PR #220)

33. 3-octaprenyl-4-hydroxybenzoate transport (r_1601)
   3-hexaprenyl-4-hydroxybenzoic acid [cytoplasm] ⇌ 3-hexaprenyl-4-hydroxybenzoic acid [mitochondrion]

34. 4-aminobenzoate transport (r_1606)
   4-aminobenzoate [cytoplasm] ⇌ 4-aminobenzoate [mitochondrion]

35. 4-aminobutanal transport (r_1607)
   4-aminobutanal [cytoplasm] ⇌ 4-aminobutanal [mitochondrion]

36. 4-aminobutyrate transport (r_1608)
   gamma-aminobutyrate [cytoplasm] ⇌ gamma-aminobutyrate [mitochondrion]

37. 4-hydroxy-2-oxoglutarate transport (r_1609)
   4-hydroxy-2-oxoglutarate [cytoplasm] ⇌ 4-hydroxy-2-oxoglutarate [mitochondrion]

38. 4-hydroxybenzoate transport (r_1611)
   4-hydroxybenzoate [cytoplasm] ⇌ 4-hydroxybenzoate [mitochondrion]

39. 5-aminolevulinate transport (r_1622)
   5-aminolevulinate [cytoplasm] ⇌ 5-aminolevulinate [mitochondrion]

40. acetaldehyde transport (r_1632)
   acetaldehyde [mitochondrion] ⇌ acetaldehyde [cytoplasm]

41. adenine transport (r_1640)
   adenine [cytoplasm] ⇌ adenine [mitochondrion]

42. asparagine transport (r_1658)
   L-asparagine [cytoplasm] → L-asparagine [mitochondrion]
   Genes: GNP1 [YDR508C]

43. CO2 transport (r_1696)
   carbon dioxide [cytoplasm] ⇌ carbon dioxide [mitochondrion]

44. D-erythrose 4-phosphate transport (r_1708)
   D-erythrose 4-phosphate [cytoplasm] ⇌ D-erythrose 4-phosphate [mitochondrion]

45. dhnpt transport (r_1738)
   7,8-dihydroneopterin [cytoplasm] ⇌ 7,8-dihydroneopterin [mitochondrion]

46. dihydrofolate transport (r_1743)
   dihydrofolic acid [cytoplasm] ⇌ dihydrofolic acid [mitochondrion]

47. dihydropteroate transport (r_1745)
   7,8-dihydropteroate [cytoplasm] ⇌ 7,8-dihydropteroate [mitochondrion]
   Note: MetaNetX ID curated (PR #220)

48. dihydroxyacetone phosphate transport (r_1746)
   dihydroxyacetone phosphate [mitochondrion] ⇌ dihydroxyacetone phosphate [cytoplasm]
   Evidence: PMID 22672422

49. ethanol transport, mitochondrial (r_1763)
   ethanol [cytoplasm] ⇌ ethanol [mitochondrion]

50. farnesyl diphosphate transport (r_1766)
   farnesyl diphosphate [cytoplasm] ⇌ farnesyl diphosphate [mitochondrion]

51. formate transport (r_1794)
   formate [mitochondrion] → formate [cytoplasm]

52. glycerol-3-phosphate shuttle (r_1809)
   glycerol 3-phosphate [cytoplasm] ⇌ glycerol 3-phosphate [mitochondrion]
   Evidence: PMID 22672422

53. glycine transport (r_1811)
   L-glycine [cytoplasm] ⇌ L-glycine [mitochondrion]
   Genes: YMC1 [YPR058W]

54. glycoaldehyde transport (r_1812)
   glycolaldehyde [cytoplasm] ⇌ glycolaldehyde [mitochondrion]

55. guanine transport (r_1819)
   guanine [cytoplasm] ⇌ guanine [mitochondrion]

56. guanosine transport (r_1822)
   guanosine [cytoplasm] → guanosine [mitochondrion]

57. hydroxymethylglutaryl-CoA transport (r_1840)
   3-hydroxy-3-methylglutaryl-CoA [cytoplasm] ⇌ 3-hydroxy-3-methylglutaryl-CoA [mitochondrion]

58. indole-3-acetaldehyde transport (r_1844)
   indol-3-ylacetaldehyde [cytoplasm] ⇌ indol-3-ylacetaldehyde [mitochondrion]

59. indole-3-acetate transport (r_1846)
   indole-3-acetate [cytoplasm] ⇌ indole-3-acetate [mitochondrion]

60. isoamyl alcohol transport (r_1864)
   isoamylol [cytoplasm] ⇌ isoamylol [mitochondrion]

61. isobutyl alcohol transport (r_1869)
   isobutanol [cytoplasm] ⇌ isobutanol [mitochondrion]

62. L-alanine transport (r_1874)
   L-alanine [mitochondrion] → L-alanine [cytoplasm]

63. L-erythro-4-hydroxyglutamate transport (r_1884)
   erythro-4-hydroxy-L-glutamic acid [cytoplasm] ⇌ erythro-4-hydroxy-L-glutamic acid [mitochondrion]

64. L-isoleucine transport (r_1898)
   L-isoleucine [mitochondrion] → L-isoleucine [cytoplasm]

65. L-proline transport (r_1905)
   L-proline [cytoplasm] ⇌ L-proline [mitochondrion]

66. methionine transport (r_1935)
   L-methionine [mitochondrion] → L-methionine [cytoplasm]
   Genes: GNP1 [YDR508C]

67. NH3 transport (r_1965)
   ammonium [cytoplasm] ⇌ ammonium [mitochondrion]

68. O2 transport (r_1978)
   oxygen [cytoplasm] ⇌ oxygen [mitochondrion]

69. panthetheine 4'-phosphate transport (r_1996)
   pantetheine 4'-phosphate [cytoplasm] ⇌ pantetheine 4'-phosphate [mitochondrion]

70. phenylacetaldehyde transport (r_2003)
   phenylacetaldehyde [cytoplasm] ⇌ phenylacetaldehyde [mitochondrion]

71. phenylalanine transport (r_2004)
   L-phenylalanine [cytoplasm] → L-phenylalanine [mitochondrion]

72. protoporphyrinogen IX transport (r_2022)
   protoporphyrinogen [cytoplasm] ⇌ protoporphyrinogen [mitochondrion]

73. PRPP transport (r_2023)
   PRPP [cytoplasm] ⇌ PRPP [mitochondrion]

74. pyrophosphate transport (r_2032)
   diphosphate [cytoplasm] ⇌ diphosphate [mitochondrion]

75. quinolinate transport (r_2036)
   quinolinate [cytoplasm] ⇌ quinolinate [mitochondrion]

76. riboflavin transport (r_2039)
   riboflavin [cytoplasm] → riboflavin [mitochondrion]

77. S-adenosyl-L-homocysteine transport (r_2042)
   S-adenosyl-L-homocysteine [cytoplasm] ⇌ S-adenosyl-L-homocysteine [mitochondrion]

78. serine transport (r_2045)
   L-serine [cytoplasm] ⇌ L-serine [mitochondrion]
   Genes: GNP1 [YDR508C]

79. threonine transport (r_2072)
   L-threonine [cytoplasm] → L-threonine [mitochondrion]
   Genes: GNP1 [YDR508C]

80. tryptophan transport (r_2082)
   L-tryptophan [cytoplasm] → L-tryptophan [mitochondrion]

81. tryptophol transport (r_2085)
   tryptophol [cytoplasm] ⇌ tryptophol [mitochondrion]

82. tyrosine transport (r_2086)
   L-tyrosine [cytoplasm] → L-tyrosine [mitochondrion]

83. valine transport (r_2093)
   L-valine [cytoplasm] ⇌ L-valine [mitochondrion]

84. water diffusion (r_2096)
   H2O [cytoplasm] ⇌ H2O [mitochondrion]

85. proton leak (r_2129)
   H+ [cytoplasm] → H+ [mitochondrion]
   Evidence: PMID 22672422

86. heme a transport (r_4040)
   heme a [mitochondrion] ⇌ heme a [cytoplasm]

87. N-acetyl-L-glutamate transport (r_4476)
   N-acetyl-L-glutamate [cytoplasm] ⇌ N-acetyl-L-glutamate [mitochondrion]
   Note: added after the Biolog update (PR #149); N-acetyl-L-glutamate_N Source

88. nicotinate transport (r_4605)
   H+ [cytoplasm] + nicotinate [cytoplasm] ⇌ H+ [mitochondrion] + nicotinate [mitochondrion]
   Note: added after Gapfilling (PR #185); seed:rxn12806; unknown transporter

89. propionyl-CoA transport (r_4608)
   ATP [cytoplasm] + H2O [cytoplasm] + propionyl-CoA [cytoplasm] → ADP [mitochondrion] + H+ [mitochondrion] + phosphate [mitochondrion] + propionyl-CoA [mitochondrion]
   Note: added after Gapfilling (PR #185); unknown transporter

90. oleate transport (r_4613)
   oleate [cytoplasm] ⇌ oleate [mitochondrion]
   Note: added after Gapfilling (PR #185); rhea:33655; unknown transporter

91. L-glutamine transport (r_4615)
   L-glutamine [cytoplasm] ⇌ L-glutamine [mitochondrion]
   Note: added after Gapfilling (PR #185); seed:rxn08625; unknown transporter

92. O-acetyl-L-serine transport (r_4621)
   O-acetyl-L-serine [cytoplasm] ⇌ O-acetyl-L-serine [mitochondrion]
   Note: added after Gapfilling (PR #185); rhea:29659;unknown transporter

93. hydrogen sulfide transport (r_4622)
   hydrogen sulfide [cytoplasm] ⇌ hydrogen sulfide [mitochondrion]
   Note: added after Gapfilling (PR #185); seed:rxn08689; unknown transporter

94. L-cysteinylglycine transport (r_4623)
   H+ [cytoplasm] + L-cysteinylglycine [cytoplasm] ⇌ H+ [mitochondrion] + L-cysteinylglycine [mitochondrion]
   Note: added after Gapfilling (PR #185); seed:rxn05529; unknown transporter

95. thiosulfate transport (r_4625)
   thiosulfate [cytoplasm] ⇌ thiosulfate [mitochondrion]
   Note: added after Gapfilling (PR #185); rhea:32807; unknown transporter

96. sulphite transport (r_4626)
   sulphite [cytoplasm] ⇌ sulphite [mitochondrion]
   Note: added after Gapfilling (PR #185); seed:rxn09260; unknown transporter

97. ethyl hexanoate transport, mitochondrial (r_4634)
   ethyl hexanoate [mitochondrion] ⇌ ethyl hexanoate [cytoplasm]
   Note: added for FA ester pathways (PR #190)

98. ethyl octanoate transport, mitochondrial (r_4635)
   ethyl octanoate [mitochondrion] ⇌ ethyl octanoate [cytoplasm]
   Note: added for FA ester pathways (PR #190)

99. ethyl butanoate transport, mitochondrial (r_4636)
   ethyl butanoate [mitochondrion] ⇌ ethyl butanoate [cytoplasm]
   Note: added for FA ester pathways (PR #190)

100. hexyl acetate transport, mitochondrial (r_4637)
   hexyl acetate [mitochondrion] → hexyl acetate [cytoplasm]
   Note: added for FA ester pathways (PR #190)

101. ethyl decanoate transport, mitochondrial (r_4638)
   ethyl decanoate [mitochondrion] → ethyl decanoate [cytoplasm]
   Note: added for FA ester pathways (PR #190)

102. ethyl acetate transport, mitochondrial (r_4650)
   ethyl acetate [mitochondrion] → ethyl acetate [cytoplasm]
   Note: added for FA ester pathways (PR #190)

103. 1-propyl alcohol transport, mitochondrial (r_4655)
   propanol [mitochondrion] ⇌ propanol [cytoplasm]
   Note: added for FA ester pathways (PR #190)

104. methionol transport, mitochondrial (r_4664)
   methionol [mitochondrion] ⇌ methionol [cytoplasm]
   Note: added for FA ester pathways (PR #190)

105. tyrosol transport, mitochondrial (r_4673)
   tyrosol [mitochondrion] ⇌ tyrosol [cytoplasm]
   Note: added for FA ester pathways (PR #190)

106. ethyl propionate transport, mitochondrial (r_4697)
   ethyl propionate [mitochondrion] ⇌ ethyl propionate [cytoplasm]
   Note: added for FA ester pathways (PR #190)

107. polyphosphate transport, c-m (r_4745)
   H+ [cytoplasm] + polyphosphate [cytoplasm] ⇌ H+ [mitochondrion] + polyphosphate [mitochondrion]
   Note: Volatile esters and polyphosphate curation (PR #337)

108. 2-oxoadipate and 2-oxoglutarate transport (r_1099)
   2-oxoadipic acid [mitochondrion] + 2-oxoglutarate [cytoplasm] ⇌ 2-oxoadipic acid [cytoplasm] + 2-oxoglutarate [mitochondrion]
   Genes: ODC2 [YOR222W] or ODC1 [YPL134C]
   Evidence: PMID 16844075, 11013234

109. AKG transporter, mitochonrial (r_1112)
   2-oxoglutarate [cytoplasm] + citrate [mitochondrion] ⇌ 2-oxoglutarate [mitochondrion] + citrate [cytoplasm]
   Genes: YHM2 [YMR241W]
   Evidence: PMID 20371607

110. oxoglutarate/malate exchange (r_2132)
   (S)-malate [cytoplasm] + 2-oxoglutarate [mitochondrion] → (S)-malate [mitochondrion] + 2-oxoglutarate [cytoplasm]
   Genes: ODC2 [YOR222W] or ODC1 [YPL134C]
   Evidence: PMID 16844075

111. citrate transport (r_1127)
   citrate [cytoplasm] + phosphoenolpyruvate [mitochondrion] ⇌ citrate [mitochondrion] + phosphoenolpyruvate [cytoplasm]
   Genes: CTP1 [YBR291C]